One subsystem of KBase model GCF_000212395.1, a genome-scale metabolic model of Thermodesulfobium narugense DSM 14796: 18 reactions and 9 genes.
The model file names no subsystems; reactions are grouped by the subsystem or pathway that their identifiers have in BiGG, VMH, KEGG or MetaCyc, so a group may be only a fragment of its pathway.

1. phosphoenolpyruvate:D-arabinose-5-phosphate C-(1-carboxyvinyl)transferase (phosphate-hydrolysing, 2-carboxy-2-oxoethyl-forming), EC 2.5.1.55, 4.1.2.16
   H2O + Phosphoenolpyruvate + D-Arabinose5-phosphate → Phosphate + 3-Deoxy-D-manno-octulosonate8-phosphate  (cytosol)
   Genes: THENA_RS00315

2. 3-Deoxy-D-manno-octulosonate-8-phosphate 8-phosphohydrolase, EC 3.1.3.45
   H2O + 3-Deoxy-D-manno-octulosonate8-phosphate → Phosphate + KDO  (cytosol)
   Genes: THENA_RS00325

3. CTP:3-deoxy-D-manno-octulosonate cytidylyltransferase, EC 2.7.7.38
   CTP + KDO → PPi + H+ + CMP-KDO  (cytosol)
   Genes: THENA_RS07155

4. CMP-3-deoxy-D-manno-oct-2-ulosonate:(KDO)-lipid IVA 3-deoxy-D-manno-oct-2-ulosonate transferase, EC 2.4.99.13
   CMP-KDO + KDO-lipid IV(A) → CMP + H+ + kdo2-lipid iva  (cytosol)

5. Endotoxin Synthesis (lauroyl transferase), EC 2.3.1.-, 2.3.1.241
   kdo2-lipid iva + Dodecanoyl-ACP → Lauroyl-KDO2-lipid IV(A) + ACP  (cytosol)

6. Endotoxin Synthesis (myristoyl transferase), EC 2.3.1.-
   Lauroyl-KDO2-lipid IV(A) + Myristoyl-ACP → kdo2-lipid a + ACP  (cytosol)

7. CMP-3-deoxy-D-manno-oct-2-ulosonate:lipid IVA 3-deoxy-D-manno-oct-2-ulosonate transferase, EC 2.4.99.12
   CMP-KDO + Lipid IV(A) → CMP + H+ + KDO-lipid IV(A)  (cytosol)

8. (R)-3-Hydroxytetradecanoly-[acyl-carrier-protein]:UDP-N-acetyl-glucosamine 3-O-(3-hydroxytetradecanoyl)transferase, EC 2.3.1.129
   UDP-N-acetylglucosamine + H+ + HMA → UDP-3-O-(beta-hydroxymyristoyl)-N-acetylglucosamine + ACP  (cytosol)
   Genes: THENA_RS00310

9. UDP-3-O-[(3R)-3-hydroxymyristoyl]-N-acetylglucosamine amidohydrolase, EC 3.5.1.108
   H2O + UDP-3-O-(beta-hydroxymyristoyl)-N-acetylglucosamine ⇌ Acetate + UDP-3-O-(beta-hydroxymyristoyl)-D-glucosamine  (cytosol)
   Genes: THENA_RS00300

10. (3R)-3-hydroxymyristoyl-[acyl-carrier protein]:UDP-3-O-[(3R)-3-hydroxymyristoyl]-alpha-D-glucosamine N-acetyltransferase, EC 2.3.1.191
   UDP-3-O-(beta-hydroxymyristoyl)-D-glucosamine + HMA → UDP-2,3-bis(3-hydroxytetradecanoyl)glucosamine + ACP  (cytosol)
   Genes: THENA_RS00290

11. UDP-2,3-bis(3-hydroxytetradecanoyl)glucosamine:2,3-bis-(3-hydroxytetradecanoyl)-alpha-D-glucosaminyl-1-phosphate 2,3-bis(3-hydroxytetradecanoyl)-glucosaminyltransferase, EC 2.4.1.182
   UDP-2,3-bis(3-hydroxytetradecanoyl)glucosamine + Lipid X ⇌ UDP + Lipid A disaccharide  (cytosol)
   Genes: THENA_RS08465

12. ATP:2,3,2',3'-tetrakis(3-hydroxytetradecanoyl)-D-glucosaminyl-beta-D-1,6-glucosaminyl-alpha-phosphate 4-O'-phosphotransferase, EC 2.7.1.130
   ATP + Lipid A disaccharide ⇌ ADP + H+ + Lipid IV(A)  (cytosol)
   Genes: THENA_RS07150

13. UDP-2,3-bis[(3R)-3-hydroxymyristoyl]-alpha-D-glucosamine 2,3-bis[(3R)-3-hydroxymyristoyl]-beta-D-glucosaminyl 1-phosphate phosphohydrolase, EC 3.6.1.54
   H2O + UDP-2,3-bis(3-hydroxytetradecanoyl)glucosamine → 2 H+ + UMP + Lipid X  (cytosol)

14. D-glycero-beta-D-manno-heptose-7-phosphate aldose-ketose-isomerase, EC 5.3.1.28
   Sedoheptulose7-phosphate → D-Glycero-D-manno-heptose7-phosphate  (cytosol)

15. ATP:D-glycero-beta-D-manno-heptose 7-phosphate 1-phosphotransferase, EC 2.7.1.167
   ATP + D-Glycero-D-manno-heptose7-phosphate → ADP + H+ + D-Glycero-D-manno-heptose1-7-bisphosphate  (cytosol)

16. D-glycero-beta-D-manno-heptose 1,7-bisphosphate 7-phosphohydrolase, EC 3.1.3.82
   H2O + D-Glycero-D-manno-heptose1-7-bisphosphate → Phosphate + D-Glycero-D-manno-heptose1-phosphate  (cytosol)

17. ATP:D-glycero-beta-D-manno-heptose 1-phosphate adenylyltransferase, EC 2.7.7.70
   ATP + D-Glycero-D-manno-heptose1-phosphate → PPi + ADP-D-glycero-D-manno-heptose  (cytosol)

18. ADP-D-glycero-D-manno-heptose 6-epimerase, EC 5.1.3.20
   ADP-D-glycero-D-manno-heptose ⇌ ADP-L-glycero-D-manno-heptose  (cytosol)
   Genes: THENA_RS01715

Subsystem: Lipopolysaccharide biosynthesis